One subsystem of RaH1_transposed_filled_constrained (YahyaFarooqi/AntiGEM), a genome-scale metabolic model of Bacillus subtilis subsp. subtilis str. 168: 3 reactions and 2 genes.
The model file names no subsystems; reactions are grouped by the subsystem or pathway that their identifiers have in BiGG, VMH, KEGG or MetaCyc, so a group may be only a fragment of its pathway.

reaction | equation | compartment | EC | gene rule | PMID
Allantoin transport in via proton symport | Allantoin [extracellular space] + H+ [extracellular space] → Allantoin [cytosol] + H+ [cytosol] | several | - | - | -
Deoxyguanosine kinase | ATP + Deoxyguanosine → ADP + DGMP + H+ | cytosol | 2.7.1.74, 2.7.1.145, 2.7.1.113 | dgk | -
Deoxyadenosine kinase | ATP + Deoxyadenosine → ADP + DAMP + H+ | cytosol | 2.7.1.74, 2.7.1.145, 2.7.1.76 | dck | -

Subsystem: Purine metabolism